Terpenoid backbone biosynthesis in an organism or community that the file does not name
Subsystem of SRR9205911.asm1 (Gibbons-Lab/2021_microbiome_course_data), a genome-scale metabolic model of an organism or community that the file does not name. It holds 4 reactions and 3 genes.
The model file names no subsystems; reactions are grouped by the subsystem or pathway that their identifiers have in BiGG, VMH, KEGG or MetaCyc, so a group may be only a fragment of its pathway.

1. Geranylgeranyltranstransferase, EC 2.5.1.81
   Geranylgeranyl diphosphate + Isopentenyl diphosphate -> All trans Pentaprenyl diphosphate + Diphosphate  (cytosol)
   Genes: k141_52_169 or k141_57_117

2. Trans pentaprenyltranstransferase, EC 2.5.1.-
   Isopentenyl diphosphate + All trans Pentaprenyl diphosphate -> All trans Hexaprenyl diphosphate + Diphosphate  (cytosol)
   Genes: k141_52_169

3. MECDPDH4E
   2-C-methyl-D-erythritol 2,4-cyclodiphosphate + Reduced ferredoxin + H+ <-> Oxidized ferredoxin + 1-hydroxy-2-methyl-2-(E)-butenyl 4-diphosphate + H2O  (cytosol)
   Genes: k141_57_126

4. 2C-methyl-D-erythritol 2,4 cyclodiphosphate dehydratase
   2-C-methyl-D-erythritol 2,4-cyclodiphosphate + NADPH -> 1-hydroxy-2-methyl-2-(E)-butenyl 4-diphosphate + H2O + NADP+  (cytosol)
   Genes: k141_57_126